Lu2021_Ylipolytica_MODEL2109130007 (rpazuki/Organisms-Of-Interest): Biosynthesis of amino acids
Organism: an organism or community that the file does not name
135 reactions and 93 genes.

reaction | equation | compartment | EC | gene rule | PMID
2-deoxy-D-arabino-heptulosonate 7-phosphate synthetase | D-erythrose 4-phosphate + H2O + phosphoenolpyruvate → 7-phospho-2-dehydro-3-deoxy-D-arabino-heptonic acid + phosphate | mitochondrion | 2.5.1.54 | YDR035W [Yarrowia_lipolytica@Seq_1158] or YBR249C [Yarrowia_lipolytica@Seq_698] | -
2-methylcitrate synthase | H2O + oxaloacetate + propionyl-CoA → 2-methylcitrate + CoA + H+ | mitochondrion | 2.3.3.1 | YPR001W [Yarrowia_lipolytica@Seq_1268] | 16332871
2-oxo-4-methyl-3-carboxypentanoate decarboxylation | (2S)-2-isopropyl-3-oxosuccinate + H+ → 4-methyl-2-oxopentanoate + CO2 | mitochondrion | 2.6.1.42 | YHR208W [Yarrowia_lipolytica@Seq_6320] | -
leucine transaminase | 2-oxoglutarate + L-leucine ⇌ 4-methyl-2-oxopentanoate + L-glutamate | mitochondrion | 2.6.1.42 | YHR208W [Yarrowia_lipolytica@Seq_6320] | 8798704
acteylornithine transaminase | 2-acetamido-5-oxopentanoate + L-glutamate → 2-oxoglutarate + N(2)-acetyl-L-ornithine | mitochondrion | 2.6.1.11 | YOL140W [Yarrowia_lipolytica@Seq_3765] | -
isoleucine transaminase | 2-oxoglutarate + L-isoleucine ⇌ (S)-3-methyl-2-oxopentanoate + L-glutamate | mitochondrion | 2.6.1.42 | YHR208W [Yarrowia_lipolytica@Seq_6320] | 8798704
aspartate transaminase | L-glutamate + oxaloacetate → 2-oxoglutarate + L-aspartate | mitochondrion | 2.6.1.1 | YKL106W [Yarrowia_lipolytica@Seq_2111] | 1482685
L-alanine transaminase | 2-oxoglutarate + L-alanine ⇌ L-glutamate + pyruvate | mitochondrion | 2.6.1.2 | YLR089C [Yarrowia_lipolytica@Seq_1212] | -
N-acteylglutamate synthase | acetyl-CoA + L-glutamate ⇌ CoA + H+ + N-acetyl-L-glutamate | mitochondrion | 2.3.1.1, 2.3.1.35 | YJL071W [Yarrowia_lipolytica@Seq_4258] or YMR062C [Yarrowia_lipolytica@Seq_766] | -
acetylglutamate kinase | ATP + N-acetyl-L-glutamate → ADP + N-acetyl-L-gamma-glutamyl phosphate | mitochondrion | 1.2.1.38, 2.7.2.8 | YER069W [Yarrowia_lipolytica@Seq_882] | -
N-acetyl-g-glutamyl-phosphate reductase | H+ + N-acetyl-L-gamma-glutamyl phosphate + NADPH → 2-acetamido-5-oxopentanoate + NADP(+) + phosphate | mitochondrion | 1.2.1.38, 2.7.2.8 | YER069W [Yarrowia_lipolytica@Seq_882] | -
isocitrate dehydrogenase | isocitrate + NADP(+) → 2-oxoglutarate + CO2 + NADPH | mitochondrion | 1.1.1.42 | YDL066W [Yarrowia_lipolytica@Seq_958] | 1989987, 8099357
L-erythro-4-hydroxyglutamate:2-oxoglutarate aminotransferase | 2-oxoglutarate + erythro-4-hydroxy-L-glutamic acid → 4-hydroxy-2-oxoglutarate + L-glutamate | mitochondrion | 2.6.1.1 | YKL106W [Yarrowia_lipolytica@Seq_2111] | -
ornithine transacetylase | L-glutamate + N(2)-acetyl-L-ornithine → N-acetyl-L-glutamate + ornithine | mitochondrion | 2.3.1.1, 2.3.1.35 | YMR062C [Yarrowia_lipolytica@Seq_766] | -
valine transaminase, mitochondiral | 2-oxoglutarate + L-valine ⇌ 3-methyl-2-oxobutanoate + L-glutamate | mitochondrion | 2.6.1.42 | YHR208W [Yarrowia_lipolytica@Seq_6320] | 9748245
2-isopropylmalate synthase | 3-methyl-2-oxobutanoate + acetyl-CoA + H2O → 2-isopropylmalate + CoA + H+ | mitochondrion | 2.3.3.13 | YNL104C [Yarrowia_lipolytica@Seq_4811] | 6090272
homocitrate synthase | 2-oxoglutarate + acetyl-CoA + H2O → CoA + H+ + homocitrate | mitochondrion | 2.3.3.14 | YDL131W [Yarrowia_lipolytica@Seq_2878] | -
2-methylcitrate dehydratase | homocitrate ⇌ but-1-ene-1,2,4-tricarboxylic acid + H2O | mitochondrion | 4.2.1.36 | YDR234W [Yarrowia_lipolytica@Seq_1075] | 5908136
homoacontinate hydratase | but-1-ene-1,2,4-tricarboxylic acid + H2O ⇌ homoisocitrate | mitochondrion | 4.2.1.36 | YDR234W [Yarrowia_lipolytica@Seq_1075] or YJL200C [Yarrowia_lipolytica@Seq_1977] or YJL200C [Yarrowia_lipolytica@Seq_5655] | 2507177
homoisocitrate dehydrogenase | homoisocitrate + NAD → 2-oxoadipic acid + CO2 + H+ + NADH | mitochondrion | 1.1.1.87 | YIL094C [Yarrowia_lipolytica@Seq_2738] | 10714900
2-aceto-2-hydroxybutanoate synthase | 2-oxobutanoate + H+ + pyruvate → (S)-2-acetyl-2-hydroxybutanoate + CO2 | mitochondrion | 2.2.1.6 | (YCL009C [Yarrowia_lipolytica@Seq_3030] and YMR108W [Yarrowia_lipolytica@Seq_5870]) or YMR108W [Yarrowia_lipolytica@Seq_5870] | 8972574
ketol-acid reductoisomerase (2-aceto-2-hydroxybutanoate) | (S)-2-acetyl-2-hydroxybutanoate + H+ + NADPH → (2R,3R)-2,3-dihydroxy-3-methylpentanoate + NADP(+) | mitochondrion | 1.1.1.86 | YLR355C [Yarrowia_lipolytica@Seq_3024] | 3027658
dihydroxy-acid dehydratase (2,3-dihydroxy-3-methylpentanoate) | (2R,3R)-2,3-dihydroxy-3-methylpentanoate → (S)-3-methyl-2-oxopentanoate + H2O | mitochondrion | 4.2.1.9 | YJR016C [Yarrowia_lipolytica@Seq_1122] | 14576278
acetolactate synthase | H+ + 2 pyruvate → 2-acetyllactic acid + CO2 | mitochondrion | 2.2.1.6 | (YCL009C [Yarrowia_lipolytica@Seq_3030] and YMR108W [Yarrowia_lipolytica@Seq_5870]) or YMR108W [Yarrowia_lipolytica@Seq_5870] | 8972574
acetohydroxy acid isomeroreductase | 2-acetyllactic acid + H+ + NADPH → (R)-2,3-dihydroxy-3-methylbutanoate + NADP(+) | mitochondrion | 1.1.1.86 | YLR355C [Yarrowia_lipolytica@Seq_3024] | 8972574
dihydroxy-acid dehydratase (2,3-dihydroxy-3-methylbutanoate) | (R)-2,3-dihydroxy-3-methylbutanoate → 3-methyl-2-oxobutanoate + H2O | mitochondrion | 4.2.1.9 | YJR016C [Yarrowia_lipolytica@Seq_1122] | 14576278
3-isopropylmalate dehydratase | (2R,3S)-3-isopropylmalate ⇌ 2-isopropylmaleic acid + H2O | cytoplasm | 4.2.1.33 | YGL009C [Yarrowia_lipolytica@Seq_3488] | 3071717
2-isopropylmalate hydratase | 2-isopropylmaleic acid + H2O ⇌ 2-isopropylmalate | cytoplasm | 4.2.1.33 | YGL009C [Yarrowia_lipolytica@Seq_3488] | 3071717
3-isopropylmalate dehydrogenase | (2R,3S)-3-isopropylmalate + NAD → (2S)-2-isopropyl-3-oxosuccinate + H+ + NADH | cytoplasm | 1.1.1.85 | YCL018W [Yarrowia_lipolytica@Seq_2422] | 6297759
2-oxo-4-methyl-3-carboxypentanoate decarboxylation | (2S)-2-isopropyl-3-oxosuccinate + H+ → 4-methyl-2-oxopentanoate + CO2 | cytoplasm | 2.6.1.42 | YHR208W [Yarrowia_lipolytica@Seq_6320] | -
leucine transaminase | 2-oxoglutarate + L-leucine ⇌ 4-methyl-2-oxopentanoate + L-glutamate | cytoplasm | 2.6.1.42 | YHR208W [Yarrowia_lipolytica@Seq_6320] | 9748245
2-aminoadipate transaminase | 2-oxoadipic acid + L-glutamate ⇌ 2-oxoglutarate + L-2-aminoadipate | cytoplasm | 2.6.1.39, 2.6.1.57, 2.6.1.7 | YER152C [Yarrowia_lipolytica@Seq_587] or YGL202W [Yarrowia_lipolytica@Seq_286] or YJL060W [Yarrowia_lipolytica@Seq_3809] | 10714900, 19342587
aspartate transaminase | 2-oxoglutarate + L-aspartate ⇌ L-glutamate + oxaloacetate | cytoplasm | 2.6.1.1 | YLR027C [Yarrowia_lipolytica@Seq_2744] or YKL106W [Yarrowia_lipolytica@Seq_2111] | 1859361
glutamate 5-kinase | ATP + L-glutamate → ADP + L-gamma-glutamyl phosphate | cytoplasm | 2.7.2.11 | YDR300C [Yarrowia_lipolytica@Seq_1078] | -
glutamate-5-semialdehyde dehydrogenase | H+ + L-gamma-glutamyl phosphate + NADPH → L-glutamic 5-semialdehyde + NADP(+) + phosphate | cytoplasm | 1.2.1.41 | YOR323C [Yarrowia_lipolytica@Seq_5489] | -
isocitrate dehydrogenase (NADP) | isocitrate + NADP(+) → 2-oxoglutarate + CO2 + NADPH | cytoplasm | 1.1.1.42 | YDL066W [Yarrowia_lipolytica@Seq_958] | 9175438
glutamate synthase (NADH2) | 2-oxoglutarate + H+ + L-glutamine + NADH → 2 L-glutamate + NAD | cytoplasm | 1.4.1.14 | YDL171C [Yarrowia_lipolytica@Seq_4060] | 9657994
glutamine synthetase | ammonium + ATP + L-glutamate → ADP + H+ + L-glutamine + phosphate | cytoplasm | 6.3.1.2 | YPR035W [Yarrowia_lipolytica@Seq_2729] | 9611819
anthranilate synthase | chorismate + L-glutamine → anthranilate + H+ + L-glutamate + pyruvate | cytoplasm | 4.1.3.27 | YER090W [Yarrowia_lipolytica@Seq_4751] and YKL211C [Yarrowia_lipolytica@Seq_183] | 8001582
anthranilate phosphoribosyltransferase | anthranilate + PRPP → diphosphate + N-(5-phospho-beta-D-ribosyl)anthranilate | cytoplasm | 2.4.2.18 | YDR354W [Yarrowia_lipolytica@Seq_122] | -
phosphoribosylanthranilate isomerase | N-(5-phospho-beta-D-ribosyl)anthranilate → 1-(2-carboxyphenylamino)-1-deoxy-D-ribulose 5-phosphate | cytoplasm | 5.3.1.24 | YDR007W [Yarrowia_lipolytica@Seq_5350] | 348687
indole-3-glycerol-phosphate synthase | 1-(2-carboxyphenylamino)-1-deoxy-D-ribulose 5-phosphate + H+ → 1-C-(indol-3-yl)glycerol 3-phosphate + CO2 + H2O | cytoplasm | 4.1.1.48, 4.1.3.27 | YKL211C [Yarrowia_lipolytica@Seq_183] | 6323449
tryptophan synthase (indoleglycerol phosphate) | 1-C-(indol-3-yl)glycerol 3-phosphate + L-serine → glyceraldehyde 3-phosphate + H2O + L-tryptophan | cytoplasm | 4.2.1.20 | YGL026C [Yarrowia_lipolytica@Seq_2097] | 6342605
fructose-bisphosphate aldolase | D-fructose 1,6-bisphosphate ⇌ dihydroxyacetone phosphate + glyceraldehyde 3-phosphate | cytoplasm | 4.1.2.13 | YKL060C [Yarrowia_lipolytica@Seq_3263] | 8435847
D-fructose 1-phosphate D-glyceraldehyde-3-phosphate-lyase | D-fructose 1-phosphate ⇌ D-glyceraldehyde + dihydroxyacetone phosphate | cytoplasm | 4.1.2.13 | YKL060C [Yarrowia_lipolytica@Seq_3263] | -
sedoheptulose 1,7-bisphosphate D-glyceraldehyde-3-phosphate-lyase | sedoheptulose 1,7-bisphosphate ⇌ D-erythrose 4-phosphate + dihydroxyacetone phosphate | cytoplasm | 4.1.2.13 | YKL060C [Yarrowia_lipolytica@Seq_3263] | -
3-deoxy-D-arabino-heptulosonate 7-phosphate synthetase | D-erythrose 4-phosphate + H2O + phosphoenolpyruvate → 7-phospho-2-dehydro-3-deoxy-D-arabino-heptonic acid + phosphate | cytoplasm | 2.5.1.54 | YBR249C [Yarrowia_lipolytica@Seq_698] or YDR035W [Yarrowia_lipolytica@Seq_1158] | 2880280
3-dehydroquinate synthase | 7-phospho-2-dehydro-3-deoxy-D-arabino-heptonic acid → 3-dehydroquinate + phosphate | cytoplasm | 1.1.1.25, 2.5.1.19, 2.7.1.71, 4.2.1.10, 4.2.3.4 | YDR127W [Yarrowia_lipolytica@Seq_5905] | 6355828
3-dehydroquinate dehydratase | 3-dehydroquinate → 3-dehydroshikimate + H2O | cytoplasm | 1.1.1.25, 2.5.1.19, 2.7.1.71, 4.2.1.10, 4.2.3.4 | YDR127W [Yarrowia_lipolytica@Seq_5905] | -
shikimate dehydrogenase | 3-dehydroshikimate + H+ + NADPH → NADP(+) + shikimate | cytoplasm | 1.1.1.25, 2.5.1.19, 2.7.1.71, 4.2.1.10, 4.2.3.4 | YDR127W [Yarrowia_lipolytica@Seq_5905] | 6355828
shikimate kinase | ATP + shikimate → 3-phosphoshikimic acid + ADP + H+ | cytoplasm | 1.1.1.25, 2.5.1.19, 2.7.1.71, 4.2.1.10, 4.2.3.4 | YDR127W [Yarrowia_lipolytica@Seq_5905] | 6355828
3-phosphoshikimate 1-carboxyvinyltransferase | 3-phosphoshikimic acid + phosphoenolpyruvate → 5-O-(1-carboxyvinyl)-3-phosphoshikimic acid + phosphate | cytoplasm | 1.1.1.25, 2.5.1.19, 2.7.1.71, 4.2.1.10, 4.2.3.4 | YDR127W [Yarrowia_lipolytica@Seq_5905] | 6355828
chorismate synthase | 5-O-(1-carboxyvinyl)-3-phosphoshikimic acid → chorismate + phosphate | cytoplasm | 4.2.3.5 | YGL148W [Yarrowia_lipolytica@Seq_1136] | 8971708
chorismate mutase | chorismate → prephenate | cytoplasm | 5.4.99.5 | YPR060C [Yarrowia_lipolytica@Seq_5018] | 3027508
prephenate dehydratase | H+ + prephenate → CO2 + H2O + keto-phenylpyruvate | cytoplasm | 4.2.1.51 | YNL316C [Yarrowia_lipolytica@Seq_4498] | 7502583
phenylalanine transaminase | 2-oxoglutarate + L-phenylalanine ⇌ keto-phenylpyruvate + L-glutamate | cytoplasm | 2.6.1.39, 2.6.1.57 | YGL202W [Yarrowia_lipolytica@Seq_286] | 9491082, 9491083
histidinol-phosphate transaminase | 3-(imidazol-4-yl)-2-oxopropyl dihydrogen phosphate + L-glutamate → 2-oxoglutarate + L-histidinol phosphate | cytoplasm | 2.6.1.9 | YIL116W [Yarrowia_lipolytica@Seq_2206] | -
isoleucine transaminase | 2-oxoglutarate + L-isoleucine ⇌ (S)-3-methyl-2-oxopentanoate + L-glutamate | cytoplasm | 2.6.1.42 | YHR208W [Yarrowia_lipolytica@Seq_6320] | 8798704
phosphoserine transaminase | 3-phospho-hydroxypyruvate + L-glutamate → 2-oxoglutarate + 3-phospho-serine | cytoplasm | 2.6.1.52 | YOR184W [Yarrowia_lipolytica@Seq_1814] | 8017107
L-erythro-4-hydroxyglutamate:2-oxoglutarate aminotransferase | 2-oxoglutarate + erythro-4-hydroxy-L-glutamic acid → 4-hydroxy-2-oxoglutarate + L-glutamate | cytoplasm | 2.6.1.1 | YLR027C [Yarrowia_lipolytica@Seq_2744] | -
saccharopine dehydrogenase (NADP, L-glutamate forming) | H+ + L-allysine + L-glutamate + NADPH → H2O + L-saccharopine + NADP(+) | cytoplasm | 1.5.1.10 | YNR050C [Yarrowia_lipolytica@Seq_4036] | 3123231
saccharopine dehydrogenase (NAD, L-lysine forming) | H2O + L-saccharopine + NAD → 2-oxoglutarate + H+ + L-lysine + NADH | cytoplasm | 1.5.1.7 | YIR034C [Yarrowia_lipolytica@Seq_1105] | 3928261
tryptophan transaminase | 2-oxoglutarate + L-tryptophan → indole-3-pyruvate + L-glutamate | cytoplasm | 2.6.1.39, 2.6.1.57 | YGL202W [Yarrowia_lipolytica@Seq_286] | 9491082, 9491083
tyrosine transaminase | 3-(4-hydroxyphenyl)pyruvate + L-glutamate ⇌ 2-oxoglutarate + L-tyrosine | cytoplasm | 2.6.1.39, 2.6.1.57 | YGL202W [Yarrowia_lipolytica@Seq_286] | 9491082, 9491083
valine transaminase | 2-oxoglutarate + L-valine ⇌ 3-methyl-2-oxobutanoate + L-glutamate | cytoplasm | 2.6.1.42 | YHR208W [Yarrowia_lipolytica@Seq_6320] | 9748245
2-isopropylmalate synthase | 3-methyl-2-oxobutanoate + acetyl-CoA + H2O → 2-isopropylmalate + CoA + H+ | cytoplasm | 2.3.3.13 | YNL104C [Yarrowia_lipolytica@Seq_4811] | 6090272
phosphoserine phosphatase (L-serine) | 3-phospho-serine + H2O → L-serine + phosphate | cytoplasm | 3.1.3.3 | YGR208W [Yarrowia_lipolytica@Seq_1452] | 1326413
cystathionine beta-synthase | L-homocysteine + L-serine → H2O + L-cystathionine | cytoplasm | 4.2.1.22 | YGR155W [Yarrowia_lipolytica@Seq_1298] | 10766767
cystathionine b-lyase | H2O + L-cystathionine → ammonium + L-homocysteine + pyruvate | cytoplasm | 4.4.1.8 | YGL184C [Yarrowia_lipolytica@Seq_5855] | 10922376
5-methyltetrahydropteroyltriglutamate-homocysteine S-methyltransferase | 5-methyltetrahydropteroyltri-L-glutamic acid + L-homocysteine → L-methionine + tetrahydropteroyltri-L-glutamic acid | cytoplasm | 2.1.1.14 | YER091C [Yarrowia_lipolytica@Seq_843] | 3542720
methionine adenosyltransferase | ATP + H2O + L-methionine → diphosphate + phosphate + S-adenosyl-L-methionine | cytoplasm | 2.5.1.6 | YDR502C [Yarrowia_lipolytica@Seq_4461] | 194884
methionine synthase | 5-methyltetrahydrofolate + L-homocysteine → H+ + L-methionine + THF | cytoplasm | 2.1.1.14 | YER091C [Yarrowia_lipolytica@Seq_843] | 16083849
glycine hydroxymethyltransferase | L-serine + THF ⇌ 5,10-methylenetetrahydrofolate + H2O + L-glycine | cytoplasm | 2.1.2.1 | YBR263W [Yarrowia_lipolytica@Seq_220] or YBR263W [Yarrowia_lipolytica@Seq_2922] | 8852837
pyruvate carboxylase | ATP + bicarbonate + pyruvate → ADP + H+ + oxaloacetate + phosphate | cytoplasm | 6.4.1.1 | YBR218C [Yarrowia_lipolytica@Seq_2803] | -
cystathionine g-lyase | H2O + L-cystathionine → 2-oxobutanoate + ammonium + L-cysteine | cytoplasm | 4.4.1.1 | YAL012W [Yarrowia_lipolytica@Seq_4275] | 1577698
cystathionine gamma-synthase | L-cysteine + O-acetyl-L-homoserine → acetate + H+ + L-cystathionine | cytoplasm | 2.5.1.48 | YML082W [Yarrowia_lipolytica@Seq_4209] | 10821189
O-succinylhomoserine lyase (L-cysteine) | L-cysteine + O-succinyl-L-homoserine ⇌ H+ + L-cystathionine + succinate | cytoplasm | 4.4.1.1 | YML082W [Yarrowia_lipolytica@Seq_4209] or YAL012W [Yarrowia_lipolytica@Seq_4275] | 8511969
L-serine deaminase | L-serine → ammonium + pyruvate | cytoplasm | 4.3.1.17, 4.3.1.19 | YCL064C [Yarrowia_lipolytica@Seq_3190] or YCL064C [Yarrowia_lipolytica@Seq_3509] | 2194168
histidinol-phosphatase | H2O + L-histidinol phosphate → L-histidinol + phosphate | cytoplasm | 3.1.3.15 | YFR025C [Yarrowia_lipolytica@Seq_4379] | -
histidinol dehydrogenase | H2O + L-histidinol + 2 NAD → 3 H+ + L-histidine + 2 NADH | cytoplasm | 1.1.1.23, 3.5.4.19, 3.6.1.31 | YCL030C [Yarrowia_lipolytica@Seq_4007] | -
transaldolase | glyceraldehyde 3-phosphate + sedoheptulose 7-phosphate ⇌ D-erythrose 4-phosphate + D-fructose 6-phosphate | cytoplasm | 2.2.1.2 | YLR354C [Yarrowia_lipolytica@Seq_4101] | 8300619
transketolase 2 | D-erythrose 4-phosphate + D-xylulose 5-phosphate ⇌ D-fructose 6-phosphate + glyceraldehyde 3-phosphate | cytoplasm | 2.2.1.1 | YBR117C [Yarrowia_lipolytica@Seq_3533] | -
phosphofructokinase | ATP + D-fructose 6-phosphate → ADP + D-fructose 1,6-bisphosphate + H+ | cytoplasm | 2.7.1.11 | YGR240C [Yarrowia_lipolytica@Seq_4510] | 3007939
glyceraldehyde-3-phosphate dehydrogenase | glyceraldehyde 3-phosphate + NAD + phosphate ⇌ 1,3-bisphospho-D-glycerate + H+ + NADH | cytoplasm | 1.2.1.12 | YJR009C [Yarrowia_lipolytica@Seq_2434] | 3905788
diphosphoglyceromutase | 1,3-bisphospho-D-glycerate ⇌ 2,3-bisphospho-D-glyceric acid + H+ | cytoplasm | 5.4.2.11 | YKL152C [Yarrowia_lipolytica@Seq_5902] | 6313356
phosphoglycerate kinase | 1,3-bisphospho-D-glycerate + ADP ⇌ 3-phosphonato-D-glycerate(3-) + ATP | cytoplasm | 2.7.2.3 | YCR012W [Yarrowia_lipolytica@Seq_1986] | 6347186
phosphoglycerate dehydrogenase | 3-phosphonato-D-glycerate(3-) + NAD → 3-phospho-hydroxypyruvate + H+ + NADH | cytoplasm | 1.1.1.399, 1.1.1.95 | YIL074C [Yarrowia_lipolytica@Seq_3289] | 12525494
phosphoglycerate mutase | 3-phosphonato-D-glycerate(3-) ⇌ 2-phospho-D-glyceric acid | cytoplasm | 5.4.2.11 | YOR283W [Yarrowia_lipolytica@Seq_2850] or YKL152C [Yarrowia_lipolytica@Seq_5902] | 3033435
enolase | 2-phospho-D-glyceric acid ⇌ H2O + phosphoenolpyruvate | cytoplasm | 4.2.1.11 | YPL281C [Yarrowia_lipolytica@Seq_3402] | 7520111
pyruvate kinase | ADP + H+ + phosphoenolpyruvate → ATP + pyruvate | cytoplasm | 2.7.1.40 | YOR347C [Yarrowia_lipolytica@Seq_6038] | 6185493
transketolase 1 | D-xylulose 5-phosphate + ribose-5-phosphate ⇌ glyceraldehyde 3-phosphate + sedoheptulose 7-phosphate | cytoplasm | 2.2.1.1 | YBR117C [Yarrowia_lipolytica@Seq_3533] | 8268320
triose-phosphate isomerase | dihydroxyacetone phosphate ⇌ glyceraldehyde 3-phosphate | cytoplasm | 5.3.1.1 | YDR050C [Yarrowia_lipolytica@Seq_3048] | 6759603
phosphofructokinase (s7p) | ATP + sedoheptulose 7-phosphate → ADP + H+ + sedoheptulose 1,7-bisphosphate | cytoplasm | 2.7.1.11 | YGR240C [Yarrowia_lipolytica@Seq_4510] | -
sedoheptulose bisphosphatase | sedoheptulose 1,7-bisphosphate → phosphate + sedoheptulose 7-phosphate | cytoplasm | 3.1.3.37 | YKR043C [Yarrowia_lipolytica@Seq_3428] | 21663798, 22672422
Imidazole-glycerol-3-phosphate synthase | 5-[(5-phospho-1-deoxy-D-ribulos-1-ylamino)methylideneamino]-1-(5-phospho-D-ribosyl)imidazole-4-carboxamide + L-glutamine → AICAR + D-erythro-1-(imidazol-4-yl)glycerol 3-phosphate + H+ + L-glutamate | cytoplasm | 2.4.2.-, 4.1.3.- | YBR248C [Yarrowia_lipolytica@Seq_1155] | -
imidazoleglycerol-phosphate dehydratase | D-erythro-1-(imidazol-4-yl)glycerol 3-phosphate → 3-(imidazol-4-yl)-2-oxopropyl dihydrogen phosphate + H2O | cytoplasm | 4.2.1.19 | YOR202W [Yarrowia_lipolytica@Seq_4259] | -
4-hydroxy-L-threonine synthase | 4-(phosphonooxy)-L-threonine + H2O → 4-hydroxy-L-threonine + phosphate | cytoplasm | 4.2.3.1 | YCR053W [Yarrowia_lipolytica@Seq_3491] | 8082795
argininosuccinate lyase | (N(omega)-L-arginino)succinic acid ⇌ fumarate + L-arginine | cytoplasm | 4.3.2.1 | YHR019C [Yarrowia_lipolytica@Seq_4786] or YHR019C [Yarrowia_lipolytica@Seq_519] | -
arginase | H2O + L-arginine → ornithine + urea | cytoplasm | 3.5.3.1 | YPL111W [Yarrowia_lipolytica@Seq_1235] | -
ornithine carbamoyltransferase | carbamoyl phosphate + ornithine → H+ + L-citrulline + phosphate | cytoplasm | 2.1.3.3 | YJL088W [Yarrowia_lipolytica@Seq_6036] | -
aspartate kinase | ATP + L-aspartate → 4-phospho-L-aspartate + ADP | cytoplasm | 2.7.2.4 | YER052C [Yarrowia_lipolytica@Seq_2838] | 9315655
aspartate-semialdehyde dehydrogenase | 4-phospho-L-aspartate + H+ + NADPH → L-aspartate 4-semialdehyde + NADP(+) + phosphate | cytoplasm | 1.2.1.11 | YDR158W [Yarrowia_lipolytica@Seq_1426] | 2570346
homoserine dehydrogenase (NADH) | H+ + L-aspartate 4-semialdehyde + NADH → L-homoserine + NAD | cytoplasm | 1.1.1.3 | YJR139C [Yarrowia_lipolytica@Seq_5660] | 8500624, 11341914
homoserine kinase | ATP + L-homoserine → ADP + H+ + O-phospho-L-homoserine | cytoplasm | 2.7.1.39 | YHR025W [Yarrowia_lipolytica@Seq_6362] | 8973190
threonine synthase | H2O + O-phospho-L-homoserine → L-threonine + phosphate | cytoplasm | 4.2.3.1 | YCR053W [Yarrowia_lipolytica@Seq_3491] | 8082795
L-threonine deaminase | L-threonine → 2-oxobutanoate + ammonium | cytoplasm | 4.3.1.17, 4.3.1.19 | YCL064C [Yarrowia_lipolytica@Seq_3190] or YCL064C [Yarrowia_lipolytica@Seq_3509] | 1628804
threonine aldolase | L-threonine → acetaldehyde + L-glycine | cytoplasm | 4.1.2.48 | YEL046C [Yarrowia_lipolytica@Seq_5708] | 9151955
homoserine dehydrogenase (NADP) | H+ + L-aspartate 4-semialdehyde + NADPH → L-homoserine + NADP(+) | cytoplasm | 1.1.1.3 | YJR139C [Yarrowia_lipolytica@Seq_5660] | 8500624
citrate synthase | acetyl-CoA + H2O + oxaloacetate → citrate + CoA + H+ | mitochondrion | 2.3.3.1 | YNR001C [Yarrowia_lipolytica@Seq_6083] or YPR001W [Yarrowia_lipolytica@Seq_1268] | 9140965
citrate to cis-aconitate(3-) | citrate ⇌ cis-aconitate + H2O | mitochondrion | 4.2.1.3 | YJL200C [Yarrowia_lipolytica@Seq_1977] or YJL200C [Yarrowia_lipolytica@Seq_5655] | 21623372
cis-aconitate(3-) to isocitrate | cis-aconitate + H2O ⇌ isocitrate | mitochondrion | 4.2.1.3 | YJL200C [Yarrowia_lipolytica@Seq_1977] or YJL200C [Yarrowia_lipolytica@Seq_5655] | 21623372
isocitrate dehydrogenase (NAD+) | isocitrate + NAD → 2-oxoglutarate + CO2 + NADH | mitochondrion | 1.1.1.41 | YNL037C [Yarrowia_lipolytica@Seq_297] and YOR136W [Yarrowia_lipolytica@Seq_2981] | 1644826
citrate to cis-aconitate(3-), cytoplasmic | citrate ⇌ cis-aconitate + H2O | cytoplasm | 4.2.1.3 | YJL200C [Yarrowia_lipolytica@Seq_1977] or YJL200C [Yarrowia_lipolytica@Seq_5655] | 15975908
cis-aconitate(3-) to isocitrate | cis-aconitate + H2O ⇌ isocitrate | cytoplasm | 4.2.1.3 | YJL200C [Yarrowia_lipolytica@Seq_1977] or YJL200C [Yarrowia_lipolytica@Seq_5655] | 15975908
cysteine synthase | hydrogen sulfide + O-acetyl-L-serine → acetate + H+ + L-cysteine | cytoplasm | 2.5.1.47, 2.5.1.49 | YLR303W [Yarrowia_lipolytica@Seq_959] | 21623372, 7765825
glycine hydroxymethyltransferase | L-serine + THF ⇌ 5,10-methylenetetrahydrofolate + H2O + L-glycine | mitochondrion | 2.1.2.1 | YBR263W [Yarrowia_lipolytica@Seq_220] or YBR263W [Yarrowia_lipolytica@Seq_2922] | 22672422, 8852837
homocitrate synthase | 2-oxoglutarate + acetyl-CoA + H2O → CoA + H+ + homocitrate | nucleus | 2.3.3.14 | YDL131W [Yarrowia_lipolytica@Seq_2878] | -
isocitrate dehydrogenase (NADP+), peroxisomal | isocitrate + NADP(+) → 2-oxoglutarate + CO2 + NADPH | peroxisome | 1.1.1.42 | YDL066W [Yarrowia_lipolytica@Seq_958] | 9175438
aspartate transaminase | 2-oxoglutarate + L-aspartate ⇌ L-glutamate + oxaloacetate | peroxisome | 2.6.1.1 | YLR027C [Yarrowia_lipolytica@Seq_2744] | 9288922
tyrosine transaminase | 3-(4-hydroxyphenyl)pyruvate + L-glutamate → 2-oxoglutarate + L-tyrosine | peroxisome | 2.6.1.1 | YLR027C [Yarrowia_lipolytica@Seq_2744] | -
L-erythro-4-hydroxyglutamate:2-oxoglutarate aminotransferase | 2-oxoglutarate + erythro-4-hydroxy-L-glutamic acid → 4-hydroxy-2-oxoglutarate + L-glutamate | peroxisome | 2.6.1.1 | YLR027C [Yarrowia_lipolytica@Seq_2744] | -
citrate synthase, peroxisomal | acetyl-CoA + H2O + oxaloacetate → citrate + CoA + H+ | peroxisome | 2.3.3.16 | YNR001C [Yarrowia_lipolytica@Seq_6083] | 10587442
L-allo-threonine aldolase | L-allothreonine → acetaldehyde + L-glycine | cytoplasm | 4.1.2.48 | YEL046C [Yarrowia_lipolytica@Seq_5708] | 9151955
L-hydroxyproline reductase (NADP) | 1-pyrroline-3-hydroxy-5-carboxylic acid + 2 H+ + NADPH → L-proline + NADP(+) | cytoplasm | 1.5.1.2 | YER023W [Yarrowia_lipolytica@Seq_4452] | -
L-threonine deaminase | L-threonine → 2-oxobutanoate + ammonium | mitochondrion | 4.3.1.19 | YER086W [Yarrowia_lipolytica@Seq_2246] | 3289762
O-acetylhomoserine (thiol)-lyase | methanethiol + O-acetyl-L-homoserine → acetate + H+ + L-methionine | cytoplasm | 2.5.1.47, 2.5.1.49 | YLR303W [Yarrowia_lipolytica@Seq_959] | 15042590
O-acetylhomoserine (thiol)-lyase | hydrogen sulfide + O-acetyl-L-homoserine → acetate + H+ + L-homocysteine | cytoplasm | 2.5.1.47, 2.5.1.49 | YLR303W [Yarrowia_lipolytica@Seq_959] | 15042590
pyrroline-5-carboxylate reductase | 1-pyrroline-5-carboxylate + 2 H+ + NADPH → L-proline + NADP(+) | cytoplasm | 1.5.1.2 | YER023W [Yarrowia_lipolytica@Seq_4452] | -
ribose-5-phosphate isomerase | D-ribulose 5-phosphate ⇌ ribose-5-phosphate | cytoplasm | 5.3.1.6 | YOR095C [Yarrowia_lipolytica@Seq_5530] | 9763699
phosphoribosylpyrophosphate synthetase | ATP + ribose-5-phosphate → AMP + H+ + PRPP | cytoplasm | 2.7.6.1 | (YKL181W [Yarrowia_lipolytica@Seq_6373] and YBL068W [Yarrowia_lipolytica@Seq_1903]) or (YKL181W [Yarrowia_lipolytica@Seq_6373] and YHL011C [Yarrowia_lipolytica@Seq_194]) or (YBL068W [Yarrowia_lipolytica@Seq_1903] and YOL061W [Yarrowia_lipolytica@Seq_251]) | 10212224
ATP phosphoribosyltransferase | ATP + PRPP → 5-phosphoribosyl-ATP + diphosphate | cytoplasm | 2.4.2.17 | YER055C [Yarrowia_lipolytica@Seq_889] | -
phosphoribosyl-ATP pyrophosphatase | 5-phosphoribosyl-ATP + H2O → 1-(5-phosphoribosyl)-5'-AMP + diphosphate + H+ | cytoplasm | 1.1.1.23, 3.5.4.19, 3.6.1.31 | YCL030C [Yarrowia_lipolytica@Seq_4007] | -
phosphoribosyl-AMP cyclohydrolase | 1-(5-phosphoribosyl)-5'-AMP + H2O → 1-(5-phospho-D-ribosyl)-5-[(5-phospho-D-ribosylamino)methylideneamino]imidazole-4-carboxamide | cytoplasm | 1.1.1.23, 3.5.4.19, 3.6.1.31 | YCL030C [Yarrowia_lipolytica@Seq_4007] | 7049842
1-(5-phosphoribosyl)-5-[(5-phosphoribosylamino)methylideneamino)imidazole-4-carboxamide isomerase | 1-(5-phospho-D-ribosyl)-5-[(5-phospho-D-ribosylamino)methylideneamino]imidazole-4-carboxamide → 5-[(5-phospho-1-deoxy-D-ribulos-1-ylamino)methylideneamino]-1-(5-phospho-D-ribosyl)imidazole-4-carboxamide | cytoplasm | 5.3.1.16 | YIL020C [Yarrowia_lipolytica@Seq_3987] | -
ribulose 5-phosphate 3-epimerase | D-ribulose 5-phosphate ⇌ D-xylulose 5-phosphate | cytoplasm | 5.1.3.1 | YJL121C [Yarrowia_lipolytica@Seq_730] | 9032985